Valine, leucine, and isoleucine metabolism in Pseudomonas stutzeri TS44
Subsystem of AGORA2 Pseudomonas stutzeri TS44, a genome-scale metabolic model of Pseudomonas stutzeri TS44, version 2.01. It holds 39 reactions and 49 genes.
Reactions are grouped by the subsystem they have in other AGORA2 strains.

reaction | equation | compartment | EC | gene rule | PMID
3HBCOAHL: 3-hydroxyisobutyryl-CoA hydrolase | (S)-3-Hydroxyisobutyryl-CoA + Water → 3-hydroxy-2-methylpropanoate + Coenzyme A + proton | cytoplasm | 3.1.2.4 | YO5_RS06725 | -
HIBD: 3 hydroxyisobutyrate dehydrogenase | 3-hydroxy-2-methylpropanoate + Nicotinamide adenine dinucleotide → 2-methyl-3-oxopropanoate + proton + Nicotinamide adenine dinucleotide - reduced | cytoplasm | 1.1.1.31 | YO5_RS06720 or YO5_RS18670 or YO5_RS14655 or YO5_RS11070 | -
MMSAD1: methylmalonate-semialdehyde dehydrogenase | 2-methyl-3-oxopropanoate + Coenzyme A + Nicotinamide adenine dinucleotide → Carbon dioxide + Nicotinamide adenine dinucleotide - reduced + Propanoyl-CoA | cytoplasm | 1.2.1.27 | YO5_RS06710 | -
ACOADH2: acyl-CoA dehydrogenase (Isobutiryl-CoA) | 2 isobutyryl-CoA(4-) + O2 → 2 2-Methylprop-2-enoyl-CoA + 2 Water | cytoplasm | 1.3.8.1 | YO5_RS16100 or YO5_RS14680 or YO5_RS06730 | -
IBCOAMPO: 2-Methylpropanoyl-coa[c]:(acceptor) 2,3-oxidoreductase | Flavin adenine dinucleotide oxidized + isobutyryl-CoA(4-) ⇌ 2-Methylprop-2-enoyl-CoA + Flavin adenine dinucleotide reduced | cytoplasm | 1.3.8.1, 1.3.8.7, 1.3.99.12 | YO5_RS18685 or YO5_RS14690 or YO5_RS12500 | -
DHAD1: dihydroxy-acid dehydratase (2,3-dihydroxy-3-methylbutanoate) | (R)-2,3-Dihydroxy-3-methylbutanoate → 3-methyl-2-oxobutanoate + Water | cytoplasm | 4.2.1.9 | 477228.3.252.peg | -
3MOBS: 3-methyl-2-oxobutanoate synthase | 3-Carboxy-3-hydroxy-4-methylpentanoate + Coenzyme A + proton ⇌ 3-methyl-2-oxobutanoate + Acetyl-CoA + Water | cytoplasm | 2.3.3.13, 4.1.3.12 | 477228.3.1765.peg or 477228.3.2018.peg | -
L_VALMOD: Valine dehydrogenase (NAD+) | Water + Nicotinamide adenine dinucleotide + L-valine ⇌ 3-methyl-2-oxobutanoate + proton + Nicotinamide adenine dinucleotide - reduced + Ammonium | cytoplasm | 1.4.1.23 | 477228.3.1511.peg | -
VALTA: Valine Transaminase | 2-Oxoglutarate + L-valine ⇌ 3-methyl-2-oxobutanoate + L-glutamate | cytoplasm | 2.6.1.42, 2.6.1.6 | 477228.3.548_18.peg | -
ILETA: Isoleucine Transaminase | 2-Oxoglutarate + L-isoleucine ⇌ 3-methyl-2-oxopentanoate + L-glutamate | cytoplasm | 2.6.1.42 | 477228.3.548_18.peg | -
OIVD3: 2-oxoisovalerate dehydrogenase (acylating; 3-methyl-2-oxopentanoate) | 3-methyl-2-oxopentanoate + Coenzyme A + Nicotinamide adenine dinucleotide → 2-methylbutanoyl-CoA(4-) + Carbon dioxide + Nicotinamide adenine dinucleotide - reduced | cytoplasm | 1.2.1.25 | - | -
2MECOAOX: (S)-2-methylbutanoyl-coa[c]:acceptor 2,3-oxidoreductase | 2-methylbutanoyl-CoA(4-) + Flavin adenine dinucleotide oxidized ⇌ 2-methylcrotonoyl-CoA(4-) + Flavin adenine dinucleotide reduced | cytoplasm | 1.3.8.1, 1.3.8.7, 1.3.99.12 | YO5_RS12500 or YO5_RS14690 or YO5_RS18685 | -
ACOAD20: (S)-2-methylbutanoyl-CoA:oxygen 2,3-oxidoreductase | 2 2-methylbutanoyl-CoA(4-) + O2 → 2 2-methylcrotonoyl-CoA(4-) + 2 Water | cytoplasm | 1.3.8.1 | YO5_RS11110 or YO5_RS11100 or YO5_RS16100 or YO5_RS06730 or YO5_RS14680 | -
LEUTA: Leucine Transaminase | 2-Oxoglutarate + L-leucine ⇌ 4-methyl-2-oxopentanoate + L-glutamate | cytoplasm | 2.6.1.42, 2.6.1.6, 2.6.1.67 | 477228.3.548_18.peg | -
OIVD1r: 2-oxoisovalerate dehydrogenase (acylating; 4-methyl-2-oxopentaoate) | 4-methyl-2-oxopentanoate + Coenzyme A + Nicotinamide adenine dinucleotide ⇌ Carbon dioxide + Isovaleryl-CoA + Nicotinamide adenine dinucleotide - reduced | cytoplasm | 1.2.1.25 | - | -
ACOAD8: 3-Methylbutanoyl-CoA:(acceptor) 2,3-oxidoreductase | Flavin adenine dinucleotide oxidized + Isovaleryl-CoA ⇌ 3-methylbut-2-enoyl-CoA(4-) + Flavin adenine dinucleotide reduced | cytoplasm | 1.3.8.4 | YO5_RS10720 or YO5_RS09865 | -
MCCCr: Methylcrotonyl-CoA carboxylase | 3-methylbut-2-enoyl-CoA(4-) + ATP + Bicarbonate ⇌ trans-3-methylglutaconyl-CoA(5-) + ADP + proton + hydrogenphosphate | cytoplasm | 6.4.1.4 | YO5_RS09880 or YO5_RS10705 or (unknown gene and (YO5_RS10715 or YO5_RS09870)) | -
MGCOAH: (S)-3-Hydroxy-3-methylglutaryl-CoA hydro-lyase | Hydroxymethylglutaryl-CoA ⇌ trans-3-methylglutaconyl-CoA(5-) + Water | cytoplasm | 4.2.1.18 | YO5_RS09875 or YO5_RS10710 | -
IPMD2: (2R,3S)-3-methylmalate:NAD+ oxidoreductase | D-erythro-3-Methylmalate + Nicotinamide adenine dinucleotide → 2-Oxobutanoate + Carbon dioxide + Nicotinamide adenine dinucleotide - reduced | cytoplasm | - | 477228.3.1406.peg | -
ACHBPL: (S)-2-Aceto-2-hydroxybutanoate pyruvate-lyase (carboxylating) | 2-Oxobutanoate + Hydroxy ethyl Thiamin diphosphate ⇌ (S)-2-Aceto-2-hydroxybutanoate + Thiamine diphosphate | cytoplasm | 2.2.1.6 | 477228.3.2137_6.peg or 477228.3.2138_7.peg | -
2AHBUTI: (S)-2-Aceto-2-hydroxybutanoate isomerase | (S)-2-Aceto-2-hydroxybutanoate ⇌ (R)-3-Hydroxy-3-methyl-2-oxopentanoate | cytoplasm | 1.1.1.86, 5.4.99.3 | YO5_RS10600 | -
23DHMPO: (R)-2,3-Dihydroxy-3-methylpentanoate:NADP+ oxidoreductase | (R)-2,3-Dihydroxy-3-methylpentanoate + Nicotinamide adenine dinucleotide phosphate ⇌ (R)-3-Hydroxy-3-methyl-2-oxopentanoate + proton + Nicotinamide adenine dinucleotide phosphate - reduced | cytoplasm | 1.1.1.86 | YO5_RS10600 | -
KARA2: ketol-acid reductoisomerase (2-Acetolactate) | (S)-2-Aceto-2-hydroxybutanoate + proton + Nicotinamide adenine dinucleotide phosphate - reduced ⇌ (R)-2,3-Dihydroxy-3-methylpentanoate + Nicotinamide adenine dinucleotide phosphate | cytoplasm | 1.1.1.86 | 477228.3.2139.peg | -
DHAD2: Dihydroxy-acid dehydratase (2,3-dihydroxy-3-methylpentanoate) | (R)-2,3-Dihydroxy-3-methylpentanoate → 3-methyl-2-oxopentanoate + Water | cytoplasm | 4.2.1.9 | 477228.3.252.peg | -
ACLS_a: pyruvatethiamin diphosphate acetaldehydetransferase | proton + Pyruvate + Thiamine diphosphate → Carbon dioxide + Hydroxy ethyl Thiamin diphosphate | cytoplasm | 2.2.1.6 | (YO5_RS10595 and YO5_RS10590) or YO5_RS02750 | -
ACLS_b: 2-Acetolactate pyruvate-lyase (carboxylating) | (S)-2-Acetolactate + Thiamine diphosphate ⇌ Hydroxy ethyl Thiamin diphosphate + Pyruvate | cytoplasm | 2.2.1.6 | 477228.3.2137_6.peg or 477228.3.2138_7.peg | -
LPAMS: Lipoamide synthase | S-Acetyldihydrolipoamide + Thiamine diphosphate → Hydroxy ethyl Thiamin diphosphate + lipoamide | cytoplasm | 1.2.4.1 | YO5_RS02750 | -
IPMDr: 3-isopropylmalate dehydrogenase (EC 1.1.1.85) | 3-Carboxy-2-hydroxy-4-methylpentanoate + Nicotinamide adenine dinucleotide ⇌ 3-Carboxy-4-methyl-2-oxopentanoate + proton + Nicotinamide adenine dinucleotide - reduced | cytoplasm | 1.1.1.85 | 477228.3.1406.peg | -
OMCDC: 2-Oxo-4-methyl-3-carboxypentanoate decarboxylation | 3-Carboxy-4-methyl-2-oxopentanoate + proton → 4-methyl-2-oxopentanoate + Carbon dioxide | cytoplasm | 1.1.1.85 | - | -
IPPMIa: 3-isopropylmalate dehydratase | 3-Carboxy-2-hydroxy-4-methylpentanoate ⇌ 2-Isopropylmaleate + Water | cytoplasm | 4.2.1.33 | 477228.3.1407_16.peg or 477228.3.1408_15.peg | -
IPPMIb: 2-isopropylmalate hydratase | 2-Isopropylmaleate + Water ⇌ 3-Carboxy-3-hydroxy-4-methylpentanoate | cytoplasm | 4.2.1.33 | 477228.3.1407_16.peg or 477228.3.1408_15.peg | -
KARA1: ketol-acid reductoisomerase (2,3-dihydroxy-3-methylbutanoate) | (R)-2,3-Dihydroxy-3-methylbutanoate + Nicotinamide adenine dinucleotide phosphate ⇌ (S)-2-Acetolactate + proton + Nicotinamide adenine dinucleotide phosphate - reduced | cytoplasm | 1.1.1.86 | 477228.3.2139.peg | -
ALACI: (S)-2-Acetolactate isomerase | (S)-2-Acetolactate ⇌ 2-Oxo-3-hydroxyisovalerate | cytoplasm | 5.4.99.3, 1.1.1.86 | 477228.3.2139.peg | -
KARA3: ketol-acid reductoisomerase (2,3-dihydroxy-3-methylbutanoate) | (R)-2,3-Dihydroxy-3-methylbutanoate + Nicotinamide adenine dinucleotide phosphate ⇌ 2-Oxo-3-hydroxyisovalerate + proton + Nicotinamide adenine dinucleotide phosphate - reduced | cytoplasm | 1.1.1.86 | 477228.3.2139.peg | -
LLEUD: L-leucine:NAD+ oxidoreductase(deaminating) irreversible | Water + L-leucine + Nicotinamide adenine dinucleotide → 4-methyl-2-oxopentanoate + proton + Nicotinamide adenine dinucleotide - reduced + Ammonium | cytoplasm | - | 477228.3.1511.peg | -
L_ILE3MRi: ile-L[c]:nad[c]+ oxidoreductase(deaminating) irreversible | Water + L-isoleucine + Nicotinamide adenine dinucleotide → 3-methyl-2-oxopentanoate + proton + Nicotinamide adenine dinucleotide - reduced + Ammonium | cytoplasm | - | 477228.3.1511.peg | -
MACCOAT: 2-Methylacetyl-CoA thiolase | 2-methylacetoacetyl-CoA(4-) + Coenzyme A → Acetyl-CoA + Propanoyl-CoA | cytoplasm | 2.3.1.16 | YO5_RS09900 or YO5_RS14685 or YO5_RS11075 or YO5_RS11010 or YO5_RS14650 or YO5_RS18665 or YO5_RS19775 or YO5_RS10685 | -
MMSAD3: methylmalonate-semialdehyde dehydrogenase (malonic semialdehyde) | Coenzyme A + 3-oxopropanoate + Nicotinamide adenine dinucleotide → Acetyl-CoA + Carbon dioxide + Nicotinamide adenine dinucleotide - reduced | cytoplasm | 1.2.1.27 | YO5_RS06710 | -
OCOAT1: 3-oxoacid CoA-transferase (Succinyl-CoA: acetoacetate) | Acetoacetate + Succinyl-CoA → Acetoacetyl-CoA + Succinate | cytoplasm | 2.8.3.5 | YO5_RS09895 or YO5_RS10690 or YO5_RS10695 or YO5_RS09890 | -

Genes: YO5_RS10600, YO5_RS12500, YO5_RS14690, YO5_RS18685, YO5_RS06725, 477228.3.1765.peg, 477228.3.2018.peg, 477228.3.2137_6.peg, 477228.3.2138_7.peg, YO5_RS10595, YO5_RS10590, YO5_RS02750, YO5_RS11110, YO5_RS11100, YO5_RS16100, YO5_RS06730, YO5_RS14680, YO5_RS10720, YO5_RS09865, 477228.3.2139.peg, 477228.3.252.peg, YO5_RS06720, YO5_RS18670, YO5_RS14655, YO5_RS11070, 477228.3.548_18.peg, 477228.3.1406.peg, 477228.3.1407_16.peg, 477228.3.1408_15.peg, 477228.3.1511.peg, YO5_RS09900, YO5_RS14685, YO5_RS11075, YO5_RS11010, YO5_RS14650, YO5_RS18665, YO5_RS19775, YO5_RS10685, YO5_RS09880, YO5_RS10705, YO5_RS10715, YO5_RS09870, YO5_RS09875, YO5_RS10710, YO5_RS06710, YO5_RS09895, YO5_RS10690, YO5_RS10695, YO5_RS09890